One subsystem of Path2Models BMID000000141858, a genome-scale metabolic model of Bifidobacterium animalis subsp. lactis CNCM I-2494: 14 reactions and 9 genes.
The model assigns no subsystems; reactions are grouped by the KEGG pathway of their KEGG reaction, so a group may be only a fragment of its pathway. Arrows are two-way because the pipeline did not curate directions.

1. 1-Deoxy-D-xylulose-5-phosphate pyruvate-lyase (carboxylating), EC 2.2.1.7
   H(+) + pyruvate + D-glyceraldehyde 3-phosphate <=> CO(2) + 1-deoxy-D-xylulose 5-phosphate(2-)  (intracellular)
   Genes: BALAC2494_00543

2. 1-Deoxy-D-xylulose-5-phosphate isomeroreductase, EC 1.1.1.267
   H(+) + NADPH + 1-deoxy-D-xylulose 5-phosphate(2-) <=> 2-C-methyl-D-erythritol 4-phosphate(2-) + NADP(+)  (intracellular)
   Genes: BALAC2494_01463

3. CTP: 2-C-Methyl-D-erythritol 4-phosphate cytidylyltransferase, EC 2.7.7.60
   H(+) + diphosphate(3-) + 4-CDP-2-C-methyl-D-erythritol(2-) <=> H(+) + 2-C-methyl-D-erythritol 4-phosphate(2-) + CTP(3-)  (intracellular)
   Genes: BALAC2494_00797

4. dimethyallyl diphosphate:NADP+ oxidoreductase, EC 1.17.1.2
   Dimethylallyl diphosphate + H2O + NADP(+) <=> H(+) + NADPH + 1-hydroxy-2-methyl-2-(E)-butenyl 4-diphosphate  (intracellular)
   Genes: BALAC2494_00078

5. (E)-4-hydroxy-3-methylbut-2-en-1-yl-diphosphate:oxidized ferredoxin oxidoreductase (hydrating), EC 1.17.7.1
   H(+) + 2-C-methyl-D-erythritol 2,4-cyclic diphosphate(2-) + 2 reduced ferredoxin <=> 2 oxidized ferredoxin + H2O + 1-hydroxy-2-methyl-2-(E)-butenyl 4-diphosphate  (intracellular)
   Genes: BALAC2494_01464

6. R08210, EC 1.17.1.2
   Dimethylallyl diphosphate + H2O + NAD(+) <=> H(+) + NADH(2-) + 1-hydroxy-2-methyl-2-(E)-butenyl 4-diphosphate  (intracellular)
   Genes: BALAC2494_00078

7. isopentenyl-diphosphate:NAD(P)+ oxidoreductase, EC 1.17.1.2
   H2O + NADP(+) + Isopentenyl diphosphate <=> H(+) + NADPH + 1-hydroxy-2-methyl-2-(E)-butenyl 4-diphosphate  (intracellular)
   Genes: BALAC2494_00078

8. isopentenyl-diphosphate:NAD+ oxidoreductase, EC 1.17.1.2
   H2O + NAD(+) + Isopentenyl diphosphate <=> H(+) + NADH(2-) + 1-hydroxy-2-methyl-2-(E)-butenyl 4-diphosphate  (intracellular)
   Genes: BALAC2494_00078

9. ATP:4-(Cytidine 5'-diphospho)-2-C-methyl-D-erythritol 2-phosphotransferase, EC 2.7.1.148
   H(+) + 4-CDP-2-C-methyl-D-erythritol 2-phosphate + ADP <=> 4-CDP-2-C-methyl-D-erythritol(2-) + ATP  (intracellular)
   Genes: BALAC2494_01120

10. 2-Phospho-4-(cytidine 5'-diphospho)-2-C-methyl-D-erythritol CMP-lyase (cyclizing), EC 4.6.1.12
   4-CDP-2-C-methyl-D-erythritol 2-phosphate <=> 2-C-methyl-D-erythritol 2,4-cyclic diphosphate(2-) + CMP  (intracellular)
   Genes: BALAC2494_00012

11. GPPSYN-RXN, EC 2.5.1.1, 2.5.1.10, 2.5.1.29
   Dimethylallyl diphosphate + Isopentenyl diphosphate <=> Geranyl diphosphate + diphosphate(3-)  (intracellular)
   Genes: BALAC2494_00140

12. Geranyl-diphosphate:isopentenyl-diphosphate geranyltrans-transferase, EC 2.5.1.1, 2.5.1.10, 2.5.1.29
   Geranyl diphosphate + Isopentenyl diphosphate <=> diphosphate(3-) + Farnesyl diphosphate  (intracellular)
   Genes: BALAC2494_00140

13. (2E,6E)-farnesyl-diphosphate:isopentenyl-diphosphate cistransferase (adding 8 isopentenyl units), EC 2.5.1.31
   Farnesyl diphosphate + 8 Isopentenyl diphosphate <=> 8 diphosphate(3-) + Undecaprenyl diphosphate  (intracellular)
   Genes: BALAC2494_01467

14. trans,trans-Farnesyl-diphosphate:isopentenyl-diphosphate farnesyltranstransferase, EC 2.5.1.29
   Farnesyl diphosphate + Isopentenyl diphosphate <=> diphosphate(3-) + Geranylgeranyl diphosphate  (intracellular)
   Genes: BALAC2494_00140

Genes: BALAC2494_00543, BALAC2494_01463, BALAC2494_00797, BALAC2494_01120, BALAC2494_00012, BALAC2494_01464, BALAC2494_00078, BALAC2494_00140, BALAC2494_01467

Subsystem: Terpenoid backbone biosynthesis